One subsystem of Halo_GEM_v1.1 (Halo-GEM), a genome-scale metabolic model of an organism that the file does not name: 3 reactions and 1 gene.

reaction | equation | compartment | EC | gene rule | PMID
(7Z)-3-oxo-hexadec-7-enoyl-[acp] reductase | 7Z-3-oxo-hexadec-7-enoyl-ACPs + NADPH + H+ => 3R-7Z-3-hydroxy-hexadec-7-enoyl-ACPs + NADP+ | cytosol | 1.1.1.100 | TD01GL002055 | -
(9Z)-3-oxo-octadec-9-enoyl-[acp] reductase | 9Z-3-oxo-octadec-9-enoyl-ACPs + NADPH + H+ => 3R-9Z-3-hydroxy-octadec-9-enoyl-ACPs + NADP+ | cytosol | 1.1.1.100 | TD01GL002055 | -
(5Z)-3-oxo-tetradec-5-enoyl-[acyl-carrier-protein] reductase | 5Z-3-oxo-tetradec-5-enoyl-ACPs + NADPH + H+ => 3R-5Z-3-hydroxy-tetradec-5-enoyl-ACPs + NADP+ | cytosol | 1.1.1.100 | TD01GL002055 | -

Subsystem: oleate biosynthesis IV (anaerobic)